pyruvate fermentation to ethanol II in an organism or community that the file does not name
Subsystem of filtered-Reactions.tbl (DriesClose/Validation-PaRMMoSaHN), a genome-scale metabolic model of an organism or community that the file does not name. It holds 18 reactions and 8 genes.

1. pyruvate:thiamin diphosphate acetaldehydetransferase (decarboxylating), EC 2.2.1.6, 4.1.3.18
   H+ + Pyruvate + TPP -> CO2 + 2-Hydroxyethyl-ThPP  (cytosol)
   Genes: BCPNCO_16165 or BCPNCO_18665
   KEGG R00014; MetaNetX MNXR102428

2. Ethanol:NAD+ oxidoreductase, EC 1.1.1.1
   NAD + Ethanol <-> H+ + NADH + Acetaldehyde  (cytosol)
   Genes: BCPNCO_19285 or BCPNCO_19935
   KEGG R00754; MetaNetX MNXR95725

3. Glycerol:NAD+ oxidoreductase, EC 1.1.1.1
   NAD + Glycerol <-> H+ + NADH + D-Glyceraldehyde  (cytosol)
   Genes: BCPNCO_16855 or BCPNCO_16860 or BCPNCO_17335 or BCPNCO_19285 or BCPNCO_19935
   KEGG R01036; MetaNetX MNXR95709

4. Retinol:NAD+ oxidoreductase, EC 1.1.1.1
   NAD + Retinol <-> H+ + NADH + Retinal  (cytosol)
   Genes: BCPNCO_19285 or BCPNCO_19935
   KEGG R02124; MetaNetX MNXR103439

5. Propane-1,3-diol:NAD+ 1-oxidoreductase, EC 1.1.1.1
   H+ + NADH + Propanal <-> NAD + Optal  (cytosol)
   Genes: BCPNCO_19285 or BCPNCO_19415 or BCPNCO_19935
   KEGG R02377; MetaNetX MNXR95727

6. Phenylethylalcohol:NAD+ oxidoreductase, EC 1.1.1.1
   NAD + 2-phenylethanol <-> H+ + NADH + alpha-Tolualdehyde  (cytosol)
   Genes: BCPNCO_19285 or BCPNCO_19935
   KEGG R02611; MetaNetX MNXR95722

7. 4-Hydroxyphenylethanol:NAD+ oxidoreductase, EC 1.1.1.1
   NAD + Tyrosol <-> H+ + NADH + 4-Hydroxyphenylacetaldehyde  (cytosol)
   Genes: BCPNCO_19285 or BCPNCO_19935
   KEGG R04304; MetaNetX MNXR108795

8. rxn03282, EC 1.1.1.1
   NAD + 5beta-Cholestane-3alpha,7alpha,26-triol <-> H+ + NADH + 3alpha,7alpha-Dihydroxy-5beta-cholestan-26-al  (cytosol)
   Genes: BCPNCO_19285 or BCPNCO_19935
   KEGG R04805; MetaNetX MNXR109129

9. 3,4-Dihydroxyphenylethyleneglycol:NAD+ oxidoreductase, EC 1.1.1.1
   NAD + 3,4-Dihydroxyphenylethyleneglycol <-> H+ + NADH + 3,4-Dihydroxymandelaldehyde  (cytosol)
   Genes: BCPNCO_19285 or BCPNCO_19935
   KEGG R04880; MetaNetX MNXR94833

10. 3-Methylbutanol:NAD(P) oxidoreductase, EC 1.1.1.1
   NAD + Isoamyl alcohol <-> H+ + NADH + 3-Methylbutanal  (cytosol)
   Genes: BCPNCO_19285 or BCPNCO_19935
   MetaNetX MNXR95720

11. 1-hydroxymethylnaphthalene:NAD+ oxidoreductase, EC 1.1.1.1
   NAD + 1-Naphthalenemethanol <-> H+ + NADH + 1-Naphthaldehyde  (cytosol)
   Genes: BCPNCO_19285 or BCPNCO_19935
   KEGG R06917; MetaNetX MNXR110642

12. (2-naphthyl)methanol:NAD+ oxidoreductase, EC 1.1.1.1
   NAD + (2-Naphthyl)methanol <-> H+ + NADH + 2-Naphthaldehyde  (cytosol)
   Genes: BCPNCO_19285 or BCPNCO_19935
   KEGG R06927; MetaNetX MNXR110652

13. Trichloroethanol:NAD+ oxidoreductase, EC 1.1.1.1
   H+ + NADH + Chloral hydrate -> H2O + NAD + Trichloroethanol  (cytosol)
   Genes: BCPNCO_19285 or BCPNCO_19935
   KEGG R07105; MetaNetX MNXR110813

14. alcophosphamide:NAD+ oxidoreductase, EC 1.1.1.1
   H+ + NADH + Aldophosphamide <-> NAD + Alcophosphamide  (cytosol)
   Genes: BCPNCO_19285 or BCPNCO_19935
   KEGG R08281; MetaNetX MNXR111836

15. 2-phenyl-1,3-propanediol monocarbamate:NAD+ oxidoreductase, EC 1.1.1.1
   NAD + 2-Phenyl-1,3-propanediol monocarbamate <-> H+ + NADH + 3-Carbamoyl-2-phenylpropionaldehyde  (cytosol)
   Genes: BCPNCO_19285 or BCPNCO_19935
   KEGG R08306; MetaNetX MNXR111858

16. 4-hydroxy-5-phenyltetrahydro-1,3-oxazin-2-one:NAD+ oxidoreductase, EC 1.1.1.1
   NAD + 4-Hydroxy-5-phenyltetrahydro-1,3-oxazin-2-one <-> H+ + NADH + 5-Phenyl-1,3-oxazinane-2,4-dione  (cytosol)
   Genes: BCPNCO_19285 or BCPNCO_19935
   KEGG R08310; MetaNetX MNXR111862

17. trans-3-Chloro-2-propene-1-ol:NAD+ oxidoreductase, EC 1.1.1.1
   NAD + trans-3-Chloro-2-propene-1-ol <-> H+ + NADH + 3-Chloroallyl aldehyde  (cytosol)
   Genes: BCPNCO_19285 or BCPNCO_19935
   KEGG R05233; MetaNetX MNXR109409

18. cis-3-Chloro-2-propene-1-ol:NAD+ oxidoreductase, EC 1.1.1.1
   NAD + cis-3-Chloro-2-propene-1-ol <-> H+ + NADH + cis-3-Chloroallyl aldehyde  (cytosol)
   Genes: BCPNCO_19285 or BCPNCO_19935
   KEGG R05234; MetaNetX MNXR109410

Genes: BCPNCO_16165, BCPNCO_18665, BCPNCO_19285, BCPNCO_19935, BCPNCO_16855, BCPNCO_16860, BCPNCO_17335, BCPNCO_19415